# Selenocompound metabolism - Yersinia enterocolitica WA
KEGG pathway yew00450
Organism: Yersinia enterocolitica WA (Prokaryotes > Bacteria > Enterobacteria > Yersinia)
The steps and any description are KEGG's general ones. This genome's genes are matched to them by orthology.
Class: Metabolism > Metabolism of other amino acids

[Reactions]
L-Selenocysteine => L-Alanine + Hydrogen selenide. L-Selenocysteine + Reduced acceptor <=> Hydrogen selenide + L-Alanine + Acceptor (R03599, EC 4.4.1.16). Catalysed by cysteine desulfurase / selenocysteine lyase: sufS (CH47_1604).
Hydrogen selenide => Selenophosphoric acid. ATP + Hydrogen selenide + H2O <=> AMP + Selenophosphoric acid + Orthophosphate (R03595, EC 2.7.9.3). Catalysed by selenide, water dikinase: selD (CH47_1685).
L-Seryl-tRNA(Sec) + Selenophosphoric acid => L-Selenocysteinyl-tRNA(Sec). L-Seryl-tRNA(Sec) + Selenophosphoric acid <=> L-Selenocysteinyl-tRNA(Sec) + Orthophosphate (R08219, EC 2.9.1.1). Catalysed by L-seryl-tRNA(Ser) seleniumtransferase: selA (CH47_3598), CH47_4013.
Selenate => Adenylyl selenate. ATP + Selenate <=> Diphosphate + Adenylyl selenate (R04929, EC 2.7.7.4). Catalysed by sulfate adenylyltransferase subunit 1: cysN (CH47_2723); sulfate adenylyltransferase subunit 2: cysD (CH47_2724).
Se-Methyl-L-selenocysteine => Methaneselenol. Se-Methyl-L-selenocysteine + H2O <=> Pyruvate + Ammonia + Methaneselenol (R09366, EC 4.4.1.1). Catalysed by cystathionine gamma-lyase: metB (CH47_887).
L-Selenocysteine => L-Selenocystathionine. O-Phosphorylhomoserine + L-Selenocysteine <=> L-Selenocystathionine + Orthophosphate (R04944, EC 2.5.1.48). Catalysed by cystathionine gamma-synthase: metB (CH47_3387).
L-Selenocystathionine => Selenohomocysteine. L-Selenocystathionine + H2O <=> Selenohomocysteine + Ammonia + Pyruvate (R04941, EC 4.4.1.13). Catalysed by cysteine-S-conjugate beta-lyase: metC (CH47_4152); cysteine-S-conjugate beta-lyase: malY (CH47_1446).
Selenohomocysteine => L-Selenomethionine. Selenohomocysteine + 5-Methyltetrahydropteroyltri-L-glutamate <=> L-Selenomethionine + Tetrahydropteroyltri-L-glutamate (R09365, EC 2.1.1.13, 2.1.1.14). Catalysed by 5-methyltetrahydrofolate--homocysteine methyltransferase: metH (CH47_3863); 5-methyltetrahydropteroyltriglutamate--homocysteine methyltransferase: metE (CH47_3236).
L-Selenomethionine => Methaneselenol. L-Selenomethionine + H2O <=> Methaneselenol + Ammonia + 2-Oxobutanoate (R04770, EC 4.4.1.1). Catalysed by cystathionine gamma-lyase: metB.
L-Selenomethionine => Selenomethionyl-tRNA(Met). ATP + L-Selenomethionine + tRNA(Met) <=> AMP + Diphosphate + Selenomethionyl-tRNA(Met) (R04773, EC 6.1.1.10). Catalysed by methionyl-tRNA synthetase: metG (CH47_2136).
L-Selenocysteine => L-Selenocystathionine. O-Succinyl-L-homoserine + L-Selenocysteine <=> L-Selenocystathionine + Succinate (R04946, EC 2.5.1.48). Catalysed by cystathionine gamma-synthase: metB.
Selenite => Hydrogen selenide. Hydrogen selenide + 3 NADP+ + 3 H2O <=> Selenite + 3 NADPH + 5 H+ (R03596, EC 1.8.1.9). Catalysed by thioredoxin reductase (NADPH): trxB (CH47_971).
Methylselenic acid => Methaneselenol. 2 NADPH + 2 H+ + Methylselenic acid <=> 2 NADP+ + 2 H2O + Methaneselenol (R09372, EC 1.8.1.9). Catalysed by thioredoxin reductase (NADPH): trxB.
